Path2Models BMID000000141609: Alanine, aspartate and glutamate metabolism
Organism: Rhizobium loti (strain MAFF303099)
30 reactions and 95 genes.
The model assigns no subsystems; reactions are grouped by the KEGG pathway of their KEGG reaction, so a group may be only a fragment of its pathway. Arrows are two-way because the pipeline did not curate directions.

reaction | equation | compartment | EC | gene rule | PMID
MNXR55597_i: 5-phosphoribosylamine:diphosphate phospho-alpha-D-ribosyltransferase (glutamate-amidating) | H2O + L-glutamine zwitterion + 5-phosphoribosyl diphosphate ⇌ diphosphate(3-) + 5-phosphonato-D-ribosylaminium(1-) + L-glutamate | intracellular | 2.4.2.14 | mll7833 or MetaCyc_GJ9L_5810_MONOMER or MetaCyc_GJ9L_6220_MONOMER | -
MNXR33037_i: hydrogen-carbonate:L-glutamine amido-ligase (ADP-forming, carbamate-phosphorylating) | H2O + 2 ATP + L-glutamine zwitterion + bicarbonate ⇌ 2 H(+) + carbamoyl phosphate(2-) + 2 ADP + L-glutamate + phosphate | intracellular | 6.3.5.5 | mlr2489 or mlr2517 or MetaCyc_GJ9L_1947_MONOMER or MetaCyc_GJ9L_1967_MONOMER | -
MNXR856_i: carbamoyl-phosphate:L-aspartate carbamoyltransferase | H(+) + N-carbamoyl-L-aspartate(2-) + phosphate ⇌ carbamoyl phosphate(2-) + L-aspartate(1-) | intracellular | 2.1.3.2 | mlr0686 or MetaCyc_GJ9L_553_MONOMER | -
MNXR54990_i: IMP:L-aspartate ligase (GDP-forming) | H(+) + IMP(2-) + L-aspartate(1-) + GTP ⇌ 2 H(+) + GDP(2-) + N(6)-(1,2-dicarboxylatoethyl)-AMP(4-) + phosphate | intracellular | 6.3.4.4 | mll3873 or MetaCyc_GJ9L_3026_MONOMER | -
MNXR514_i: N6-(1,2-dicarboxyethyl)AMP AMP-lyase (fumarate-forming) | AMP + fumarate(2-) ⇌ N(6)-(1,2-dicarboxylatoethyl)-AMP(4-) | intracellular | 4.3.2.2 | mll0079 or MetaCyc_GJ9L_58_MONOMER | -
MNXR33036_i: L-aspartate:L-glutamine amido-ligase (AMP-forming) | H2O + ATP + L-glutamine zwitterion + L-aspartate(1-) ⇌ H(+) + diphosphate(3-) + AMP + L-asparagine zwitterion + L-glutamate | intracellular | 6.3.5.4 | mll5256 or mll6743 or mlr5888 or mlr6755 or mll1646 or mll3029 or mll3030 or MetaCyc_GJ9L_4099_MONOMER or MetaCyc_GJ9L_4624_MONOMER or MetaCyc_GJ9L_5344_MONOMER or MetaCyc_GJ9L_5353_MONOMER | -
MNXR844_i: L-aspartate:ammonia ligase (AMP-forming) | H(+) + diphosphate(3-) + AMP + L-asparagine zwitterion ⇌ NH4(+) + ATP + L-aspartate(1-) | intracellular | 6.3.1.1, 6.3.5.4 | mll5256 or mll6743 or mlr5888 or mlr6755 or MetaCyc_GJ9L_4099_MONOMER or MetaCyc_GJ9L_4624_MONOMER or MetaCyc_GJ9L_5344_MONOMER or MetaCyc_GJ9L_5353_MONOMER | -
MNXR863_i: L-Aspartic acid:oxygen oxidoreductase (deaminating) | H2O + dioxygen + L-aspartate(1-) ⇌ NH4(+) + hydrogen peroxide + oxaloacetate | intracellular | 1.4.3.15, 1.4.3.16, 1.4.3.2 | mll5834 or mll9103 | -
MNXR621_i: L-Alanine:NAD+ oxidoreductase (deaminating) | H2O + L-alanine zwitterion + NAD(+) ⇌ H(+) + NADH(2-) + NH4(+) + pyruvate | intracellular | 1.4.1.1 | mll0362 or mll9089 or mlr1322 or MetaCyc_GJ9L_6868_MONOMER or MetaCyc_GJ9L_283_MONOMER | -
MNXR4909_i: Succinate-semialdehyde:NAD+ oxidoreductase | 2 H(+) + NADH(2-) + succinate(2-) ⇌ 4-oxobutanoate + H2O + NAD(+) | intracellular | 1.2.1.16, 1.2.1.24 | mll1168 or mll5719 or mll5809 or mll7043 | -
MNXR31608_i: L-glutamate:NAD+ oxidoreductase (transaminating) | H(+) + NADH(2-) + 2-oxoglutarate + L-glutamine zwitterion ⇌ NAD(+) + 2 L-glutamate | intracellular | 1.4.1.14 | mll1646 or mll3029 or mll3030 or mll4104 or mlr2541 or mlr5883 or mll5256 or mll6743 or mlr5888 or mlr6755 or MetaCyc_GJ9L_2354_MONOMER or MetaCyc_GJ9L_5808_MONOMER | -
MNXR32641_i: L-Aspartate:2-oxoglutarate aminotransferase | oxaloacetate + L-glutamate ⇌ 2-oxoglutarate + L-aspartate(1-) | intracellular | 2.6.1.1 | mlr2541 or mlr5883 or MetaCyc_GJ9L_6888_MONOMER or MetaCyc_GJ9L_6891_MONOMER or MetaCyc_GJ9L_1026_MONOMER or MetaCyc_GJ9L_2322_MONOMER or MetaCyc_GJ9L_3281_MONOMER or MetaCyc_GJ9L_4620_MONOMER or MetaCyc_GJ9L_5397_MONOMER or MetaCyc_GJ9L_1987_MONOMER or MetaCyc_GJ9L_4459_MONOMER | -
MNXR31609_i: L-Glutamate:NADP+ oxidoreductase (transaminating) | H(+) + 2-oxoglutarate + L-glutamine zwitterion + NADPH ⇌ NADP(+) + 2 L-glutamate | intracellular | 1.4.1.13 | mll1646 or mll3029 or mll3030 or mll4104 or mlr2541 or mlr5883 or mll5256 or mll6743 or mlr5888 or mlr6755 or MetaCyc_GJ9L_2354_MONOMER or MetaCyc_GJ9L_5808_MONOMER or MetaCyc_GJ9L_2353_MONOMER | -
MNXR32818_i: L-glutamate:NAD+ oxidoreductase (deaminating) | H2O + NAD(+) + L-glutamate ⇌ H(+) + NADH(2-) + NH4(+) + 2-oxoglutarate | intracellular | 1.4.1.2, 1.4.1.3, 1.4.1.4 | mll4104 or mll1646 or mll3029 or mll3030 or mlr2541 or mlr5883 | -
MNXR30569_i: 4-aminobutanoate:2-oxoglutarate aminotransferase | 4-oxobutanoate + L-glutamate ⇌ 4-aminobutanoate + 2-oxoglutarate | intracellular | 2.6.1.19 | mlr5521 or MetaCyc_GJ9L_4322_MONOMER | -
MNXR22781_i: 4-aminobutyrate transaminase (pyruvate dependent) | 4-oxobutanoate + L-alanine zwitterion ⇌ 4-aminobutanoate + pyruvate | intracellular | 2.6.1.-, 2.6.1.96 | mlr5521 | -
MNXR574_i: L-Alanine:glyoxylate aminotransferase | pyruvate + glycine ⇌ L-alanine zwitterion + glyoxylate | intracellular | 2.6.1.44 | mlr1322 or mll0362 or mll9089 | -
MNXR32635_i: L-Alanine:2-oxoglutarate aminotransferase | pyruvate + L-glutamate ⇌ 2-oxoglutarate + L-alanine zwitterion | intracellular | 2.6.1.2 | mll0362 or mll9089 or mlr1322 or mlr2541 or mlr5883 | -
MNXR33333_i: L-Glutamate:NADP+ oxidoreductase (deaminating) | H2O + NADP(+) + L-glutamate ⇌ H(+) + NH4(+) + 2-oxoglutarate + NADPH | intracellular | 1.4.1.13, 1.4.1.2, 1.4.1.3, 1.4.1.4 | mll1646 or mll3029 or mll3030 or mll4104 or mlr2541 or mlr5883 or MetaCyc_GJ9L_2354_MONOMER or MetaCyc_GJ9L_5808_MONOMER or MetaCyc_GJ9L_2353_MONOMER | -
MNXR32767_i: L-Glutamate:ammonia ligase (ADP-forming) | H(+) + L-glutamine zwitterion + ADP + phosphate ⇌ NH4(+) + ATP + L-glutamate | intracellular | 6.3.1.2 | mll0343 or mll3074 or mll4187 or mll5148 or mll6521 or mll7254 or mll7307 or mlr0339 or mlr6210 or mlr0211 or MetaCyc_GJ9L_266_MONOMER or MetaCyc_GJ9L_268_MONOMER or MetaCyc_GJ9L_2391_MONOMER or MetaCyc_GJ9L_3256_MONOMER or MetaCyc_GJ9L_4008_MONOMER or MetaCyc_GJ9L_4900_MONOMER or MetaCyc_GJ9L_5163_MONOMER or MetaCyc_GJ9L_5764_MONOMER or MetaCyc_GJ9L_5807_MONOMER | -
MNXR32746_i: L-Glutamine amidohydrolase | H2O + L-glutamine zwitterion ⇌ NH4(+) + L-glutamate | intracellular | 1.4.1.13, 1.4.7.1, 3.5.1.2, 3.5.1.38, 4.3.3.6, 6.3.5.4, 6.3.5.5 | mlr0211 or mll0343 or mll3074 or mll4187 or mll5148 or mll6521 or mll7254 or mll7307 or mlr0339 or mlr6210 or MetaCyc_GJ9L_2354_MONOMER or MetaCyc_GJ9L_4099_MONOMER or MetaCyc_GJ9L_4624_MONOMER or MetaCyc_GJ9L_5344_MONOMER or MetaCyc_GJ9L_5353_MONOMER or MetaCyc_GJ9L_5808_MONOMER or MetaCyc_GJ9L_164_MONOMER or MetaCyc_GJ9L_1947_MONOMER or MetaCyc_GJ9L_1967_MONOMER or MetaCyc_GJ9L_2353_MONOMER | -
MNXR32068_i: (S)-1-pyrroline-5-carboxylate:NAD+ oxidoreductase | 2 H2O + (S)-1-pyrroline-5-carboxylate + NAD(+) ⇌ H(+) + NADH(2-) + L-glutamate | intracellular | 1.5.1.-, 1.5.1.12 | mll1160 | -
MNXR32829_i: (S)-1-pyrroline-5-carboxylate:NADP+ oxidoreductase | 2 H2O + (S)-1-pyrroline-5-carboxylate + NADP(+) ⇌ H(+) + NADPH + L-glutamate | intracellular | 1.5.1.12 | mll1160 or MetaCyc_GJ9L_929_MONOMER | -
MNXR37162_i: L-glutamine:D-fructose-6-phosphate isomerase (deaminating) | L-glutamine zwitterion + beta-D-fructofuranose 6-phosphate(2-) ⇌ 2-ammonio-2-deoxy-D-glucopyranose 6-phosphate(1-) + L-glutamate | intracellular | 2.6.1.16 | mll0833 or mlr6386 or mlr6774 or MetaCyc_GJ9L_3709_MONOMER or MetaCyc_GJ9L_665_MONOMER or MetaCyc_GJ9L_5054_MONOMER or MetaCyc_GJ9L_5372_MONOMER | -
MNXR842_i: L-Asparagine amidohydrolase | NH4(+) + L-aspartate(1-) ⇌ L-asparagine zwitterion + H2O | intracellular | 3.5.1.1, 3.5.1.38, 3.5.5.4 | mll5256 or mll6743 or mlr5888 or mlr6755 | -
MNXR14595_i: L-alanine:oxaloacetate aminotransferase | pyruvate + L-aspartate(1-) ⇌ L-alanine zwitterion + oxaloacetate | intracellular | 2.6.1.12 | mll0362 or mll9089 or mlr1322 | -
MNXR4910_i: Succinate-semialdehyde:NADP+ oxidoreductase | 2 H(+) + succinate(2-) + NADPH ⇌ 4-oxobutanoate + H2O + NADP(+) | intracellular | 1.2.1.16, 1.2.1.79 | mll1168 or mll5719 or mll5809 or mll7043 or MetaCyc_GJ9L_935_MONOMER or MetaCyc_GJ9L_4478_MONOMER or MetaCyc_GJ9L_4556_MONOMER or MetaCyc_GJ9L_4842_MONOMER or MetaCyc_GJ9L_4854_MONOMER or MetaCyc_GJ9L_5587_MONOMER or MetaCyc_GJ9L_5657_MONOMER | -
MNXR783_i: L-Citrulline:L-aspartate ligase (AMP-forming) | H(+) + diphosphate(3-) + AMP + (N(omega)-L-arginino)succinate(1-) ⇌ L-citrulline zwitterion + ATP + L-aspartate(1-) | intracellular | 6.3.4.5 | mlr4366 or MetaCyc_GJ9L_3397_MONOMER | -
MNXR6487_i: aspartate racemase | D-aspartate(1-) ⇌ L-aspartate(1-) | intracellular | 5.1.1.13 | MetaCyc_GJ9L_3172_MONOMER | -
MNXR782_i: 2-(Nomega-L-arginino)succinate arginine-lyase (fumarate-forming) | L-argininium(1+) + fumarate(2-) ⇌ (N(omega)-L-arginino)succinate(1-) | intracellular | 4.3.2.1 | mll9226 or mlr3506 or MetaCyc_GJ9L_6981_MONOMER or MetaCyc_GJ9L_2734_MONOMER | -